Gut microbiome atlas model msp_1102: Citrate cycle (TCA cycle)
Organism: Firmicutes bacterium CAG:552 (metagenomic species pangenome msp_1102)
5 reactions.
The model file names no subsystems; reactions are grouped by the subsystem or pathway that their identifiers have in BiGG, VMH, KEGG or MetaCyc, so a group may be only a fragment of its pathway.

- ATP + Pyruvate + H2CO3 <-> ADP + Phosphate + Oxaloacetate + H+ in the cytosol. Pyruvate:carbon-dioxide ligase (ADP-forming) (EC 6.4.1.1), no gene assigned.
- ATP + CoA + Succinate <-> ADP + Phosphate + Succinyl-CoA in the cytosol. Succinate:CoA ligase (ADP-forming) (EC 6.2.1.4, 6.2.1.5), no gene assigned.
- L-Malate <-> H2O + Fumarate in the cytosol. (S)-Malate hydro-lyase (EC 4.2.1.2), no gene assigned.
- Succinate + Q <-> Fumarate + QH2 in the cytosol. Succinate:ubiquinone oxidoreductase (EC 1.3.5.1), no gene assigned.
- CoA + 2-Oxoglutarate + 2 Oxidizedferredoxin -> CO2 + 2 H+ + Succinyl-CoA + 2 Reducedferredoxin in the cytosol. 2-oxoglutarate:ferredoxin oxidoreductase (decarboxylating) (EC 1.2.7.3), no gene assigned.